One subsystem of EMBL GEMs Mageeibacillus indolicus UPII9 5, a genome-scale metabolic model of Mageeibacillus indolicus UPII9 5: 3 reactions and 2 genes.
The model file names no subsystems; reactions are grouped by the subsystem or pathway that their identifiers have in BiGG, VMH, KEGG or MetaCyc, so a group may be only a fragment of its pathway.

reaction | equation | compartment | EC | gene rule | PMID
Starch hydrolysis by alpha-1,4-amylase and alpha-1,6 pullulanase | 499 H2O + Starch n=1200 repeat units (300 repeat units amylose, 900 repeat units amylopectin, corresponds to potatoe starch) => 100 D-Glucose + 100 Maltose + 300 Maltotriose | extracellular space | - | WP_012992774.1 and WP_041706093.1 | -
Amylose hydrolysis by alpha-1,4-amylase | 199 H2O + Amylose (n=300 repeat units, alpha-1,4-glc) => 100 D-Glucose + 100 Maltose | extracellular space | - | WP_041706093.1 | -
Pullulane hydrolysis by alpha-1,6 pullulanase and ? | 399 H2O + Pullulan (n=1200 repeat units, alpha-1,4 and alph-1,6 bounds) => 400 Maltotriose | extracellular space | - | WP_012992774.1 | -

Genes: WP_012992774.1, WP_041706093.1

Subsystem: Starch metabolism